AGORA2 Escherichia coli KTE122: Fructose and mannose metabolism
Organism: Escherichia coli KTE122
28 reactions and 59 genes.

- 2-(alpha-D-Mannosyl)-3-phosphoglycerate + H2O ⇌ H+ + 2(alpha-D-Mannosyl)-D-glycerate + phosphate in the cytosol. alpha-D-mannosyl-3-phosphoglycerate phosphohydrolase, encoded by WP_001309353.1.
- beta-D-Fructose 2-phosphate + H2O ⇌ D-Fructose + H+ + phosphate in the cytosol. D-Fructose 2-phosphate phosphatase, encoded by WP_001309561.1.
- ATP + D-Fructose → ADP + D-Fructose 6-phosphate + H+ in the cytosol. Hexokinase (D-Fructose:ATP) (EC 2.7.1.1, 2.7.1.4), no gene assigned.
- ADP + D-Fructose 6-phosphate ⇌ AMP + D-Fructose 1,6-bisphosphate + H+ in the cytosol. ADP:D-fructose-6-phosphate 1-phosphotransferase, encoded by WP_000621642.1 or WIK_RS22980 or WP_001309865.1.
- D-Mannitol 1-phosphate + NAD+ ⇌ D-Fructose 6-phosphate + H+ + NADH in the cytosol. mannitol-1-phosphate 5-dehydrogenase (EC 1.1.1.17), encoded by (WP_071528398.1 or WP_000645425.1 or WP_071528403.1 or WP_071593213.1 or WP_071528357.1 or WP_071524622.1 or WIK_RS00050) or (WP_000645425.1 or WP_071593213.1 or WP_071528403.1 or WP_071528398.1 or WIK_RS00050 or WP_071528357.1 or WP_071524622.1).
- D-Mannose 6-phosphate ⇌ D-Fructose 6-phosphate in the cytosol. Mannose-6-Phosphate Isomerase (EC 5.3.1.8), encoded by WP_001170697.1 or WIK_RS08105 or WIK_RS11430 or WIK_RS08155.
- NAD+ + D-Sorbitol 6-phosphate ⇌ D-Fructose 6-phosphate + H+ + NADH in the cytosol. sorbitol-6-phosphate dehydrogenase (EC 1.1.1.140), encoded by (WIK_RS21690 or WP_001195423.1 or WIK_RS04620) or (WP_001195423.1 or WIK_RS21690 or WIK_RS04620).
- ATP + D-Fructose → ADP + D-Fructose 1-phosphate + H+ in the cytosol. Ketohexokinase (EC 2.7.1.3), encoded by WIK_RS21950.
- D-Fructose 1-phosphate ⇌ Dihydroxyacetone phosphate + D-Glyceraldehyde in the cytosol. D-Fructose 1-Phosphate D-Glyceraldehyde-3-Phosphate-Lyase (EC 4.1.2.13), encoded by WIK_RS03460 or WP_001513382.1.
- L-Fuculose 1-phosphate ⇌ Dihydroxyacetone phosphate + (S)-lactaldehyde in the cytosol. L-fuculose 1-phosphate aldolase (EC 4.1.2.17), encoded by (WIK_RS04145 or WIK_RS20345) or WIK_RS02575.
- L-Rhamnulose 1-phosphate ⇌ Dihydroxyacetone phosphate + (S)-lactaldehyde in the cytosol. Rhamnulose-1-phosphate aldolase (EC 4.1.2.19), encoded by WIK_RS22300 or WP_001179732.1.
- ATP + D-Glyceraldehyde → ADP + Glyceraldehyde 3-phosphate + H+ in the cytosol. Triokinase (EC 2.7.1.28), encoded by WIK_RS17860 or WP_001309311.1.
- D-glucose ⇌ D-Fructose in the cytosol. xylose isomerase (EC 5.3.1.5), encoded by (WIK_RS00210 or WP_001149573.1) or (WP_000789993.1 or WIK_RS21665).
- ATP + Erythritol ⇌ ADP + D-Erythritol 4-phosphate in the cytosol. ATP:erythritol 4-phosphotransferase, encoded by WIK_RS22185 or WP_000136788.1.
- beta-D-fructofuranose 2,6-bisphosphate(4-) + H2O → D-Fructose 6-phosphate + phosphate in the cytosol. Fructose-2, 6-Bisphosphate 2-Phosphatase (EC 3.1.3.46), encoded by WIK_RS18035 or WIK_RS22100.
- ATP + L-fuculose → ADP + L-Fuculose 1-phosphate + H+ in the cytosol. L-fuculokinase (EC 2.7.1.51), encoded by WP_000808352.1 or WIK_RS04135.
- ATP + L-fucose → ADP + L-Fucose 1-phosphate + H+ in the cytosol. Fucokinase (EC 2.7.1.52), encoded by WP_000091263.1 or WIK_RS07520.
- ATP + D-Mannose → ADP + H+ + D-Mannose 6-phosphate in the cytosol. Hexokinase (D-Mannose:ATP) (EC 2.7.1.1, 2.7.1.7), no gene assigned.
- D-Mannose 1-phosphate ⇌ D-Mannose 6-phosphate in the cytosol. Phosphomannomutase (EC 5.4.2.8), encoded by WIK_RS08110 or WP_001027885.1 or WIK_RS08160.
- GDP + H+ + D-Mannose 1-phosphate → GDP-alpha-D-mannose(2-) + phosphate in the cytosol. Mannose-1-Phosphate Guanylyltransferase (GDP) (EC 2.7.7.22), encoded by (WIK_RS08155 or WIK_RS08105) or (WIK_RS08155 or WIK_RS08105).
- GDP-alpha-D-mannose(2-) → GDP-4-dehydro-6-deoxy-alpha-D-mannose(2-) + H2O in the cytosol. GDP-D-Mannose Dehydratase (EC 4.2.1.47), encoded by WP_000048190.1 or WIK_RS08085.
- GDP-4-dehydro-6-deoxy-alpha-D-mannose(2-) + H+ + NADPH → GDP-L-fucose(2-) + NADP+ in the cytosol. GDP-L-Fucose Synthase (EC 1.1.1.271), encoded by WIK_RS08090.
- H2O + mannotriose (beta-1,4) ⇌ D-Galactose + Melibiose in the cytosol. Alpha-galactosidase (EC 3.2.1.22), encoded by WIK_RS21220.
- H2O + D-Mannitol 1-phosphate → D-Mannitol + phosphate in the cytosol. mannitol 1 phosphatase, encoded by WIK_RS15205.
- L-Rhamnose ⇌ L-Rhamnulose in the cytosol. L-rhamnose isomerase (EC 5.3.1.14), encoded by (WP_001309886.1 or WIK_RS22295) or (WIK_RS22295 or WP_001309886.1).
- ATP + L-Rhamnulose → ADP + H+ + L-Rhamnulose 1-phosphate in the cytosol. rhamnulokinase (EC 2.7.1.5), encoded by WP_000144068.1 or WIK_RS22290.
- H2O + NAD+ + Salicylaldehyde ⇌ 2 H+ + NADH + Salicylic acid, o-Hydroxybenzoic acid in the cytosol. salicylaldehyde:NAD+ oxidoreductase, encoded by WP_001289182.1 or WP_000799946.1 or WIK_RS01095.
- NADPH + L-Sorbose 1-phosphate ⇌ NADP+ + D-Sorbitol 6-phosphate in the cytosol. L-sorbose 1-phosphate reductase (EC 1.1.1.-), encoded by WP_000853233.1 or WIK_RS21715 or WP_000858557.1.